A KEGG organism pathway
Organism: Acidovorax carolinensis P3 (Prokaryotes > Bacteria > Betaproteobacteria > Acidovorax)
Projected from a reference pathway through KEGG orthologs, so not all of it need apply to this organism.

Reaction sequence 1:
1. Catechol => 2-Hydroxymuconate semialdehyde. Catechol + Oxygen <=> 2-Hydroxymuconate semialdehyde (R00816, EC 1.13.11.2). Catalysed by catechol 2,3-dioxygenase: CBP35_17780.
2. 2-Hydroxymuconate semialdehyde => 2-Hydroxymuconate. 2-Hydroxymuconate semialdehyde + NAD+ + H2O <=> 2-Hydroxymuconate + NADH + H+ (R02762, EC 1.2.1.85). Catalysed by aminomuconate-semialdehyde/2-hydroxymuconate-6-semialdehyde dehydrogenase: CBP35_17760.
3. 2-Hydroxymuconate <=> gamma-Oxalocrotonate (R03966, EC 5.3.2.6). Catalysed by 4-oxalocrotonate tautomerase: CBP35_01150, CBP35_17725.
4. gamma-Oxalocrotonate => 2-Hydroxy-2,4-pentadienoate. gamma-Oxalocrotonate <=> 2-Hydroxy-2,4-pentadienoate + CO2 (R02602, EC 4.1.1.77). Catalysed by 2-oxo-3-hexenedioate decarboxylase: CBP35_17735.
Alternative to steps 2-4: 2-Hydroxymuconate semialdehyde => 2-Hydroxy-2,4-pentadienoate. 2-Hydroxy-2,4-pentadienoate + Formate <=> 2-Hydroxymuconate semialdehyde + H2O (R02604, EC 3.7.1.9). Catalysed by 2-hydroxymuconate-semialdehyde hydrolase: CBP35_13025, CBP35_17755.
5. 2-Hydroxy-2,4-pentadienoate => 4-Hydroxy-2-oxopentanoate. 2-Hydroxy-2,4-pentadienoate + H2O <=> 4-Hydroxy-2-oxopentanoate (R02601, EC 4.2.1.80). Catalysed by 2-keto-4-pentenoate hydratase: CBP35_08755, CBP35_13065; 2-oxopent-4-enoate/cis-2-oxohex-4-enoate hydratase: CBP35_17750.
6. 4-Hydroxy-2-oxopentanoate => Pyruvate + Acetaldehyde. Acetaldehyde + Pyruvate <=> 4-Hydroxy-2-oxopentanoate (R00750, EC 4.1.3.39). Catalysed by 4-hydroxy 2-oxovalerate aldolase: CBP35_08740, CBP35_13075; 4-hydroxy-2-oxovalerate/4-hydroxy-2-oxohexanoate aldolase: CBP35_17740.
7. Acetaldehyde <=> Acetyl-CoA. Acetaldehyde + CoA + NAD+ <=> Acetyl-CoA + NADH + H+ (R00228, EC 1.2.1.10). Catalysed by acetaldehyde dehydrogenase: CBP35_08745, CBP35_13070; acetaldehyde/propanal dehydrogenase: CBP35_17745.
8. New starting compound: 4-Methylcatechol => 2-Hydroxy-5-methyl-cis,cis-muconic semialdehyde. 4-Methylcatechol + Oxygen <=> 2-Hydroxy-5-methyl-cis,cis-muconic semialdehyde (R05295, EC 1.13.11.2). Catalysed by catechol 2,3-dioxygenase: CBP35_17780.
9. 2-Hydroxy-5-methyl-cis,cis-muconic semialdehyde => 2-Hydroxy-5-methyl-cis,cis-muconate. 2-Hydroxy-5-methyl-cis,cis-muconic semialdehyde + NAD+ + H2O <=> 2-Hydroxy-5-methyl-cis,cis-muconate + NADH + H+ (R05353, EC 1.2.1.85). Catalysed by aminomuconate-semialdehyde/2-hydroxymuconate-6-semialdehyde dehydrogenase: CBP35_17760.
10. 2-Hydroxy-5-methyl-cis,cis-muconate <=> 2-Oxo-5-methyl-cis-muconate (R05389, EC 5.3.2.6). Catalysed by 4-oxalocrotonate tautomerase: CBP35_01150, CBP35_17725.
11. 2-Oxo-5-methyl-cis-muconate => 2-Hydroxy-cis-hex-2,4-dienoate. 2-Oxo-5-methyl-cis-muconate <=> 2-Hydroxy-cis-hex-2,4-dienoate + CO2 (R05374, EC 4.1.1.77). Catalysed by 2-oxo-3-hexenedioate decarboxylase: CBP35_17735.
Alternative to steps 9-11: 2-Hydroxy-5-methyl-cis,cis-muconic semialdehyde => 2-Hydroxy-cis-hex-2,4-dienoate. 2-Hydroxy-5-methyl-cis,cis-muconic semialdehyde + H2O <=> Formate + 2-Hydroxy-cis-hex-2,4-dienoate (R05865, EC 3.7.1.9). Catalysed by 2-hydroxymuconate-semialdehyde hydrolase: CBP35_13025, CBP35_17755.
12. 2-Hydroxy-cis-hex-2,4-dienoate => 4-Hydroxy-2-oxohexanoic acid. 2-Hydroxy-cis-hex-2,4-dienoate + H2O <=> 4-Hydroxy-2-oxohexanoic acid (R05864, EC 4.2.1.132). Catalysed by 2-oxopent-4-enoate/cis-2-oxohex-4-enoate hydratase: CBP35_17750.
13. 4-Hydroxy-2-oxohexanoic acid => Pyruvate + Propanal. Propanal + Pyruvate <=> 4-Hydroxy-2-oxohexanoic acid (R05298, EC 4.1.3.43). Catalysed by 4-hydroxy-2-oxovalerate/4-hydroxy-2-oxohexanoate aldolase: CBP35_17740.
14. Propanal <=> Propanoyl-CoA. Propanal + NAD+ + CoA <=> Propanoyl-CoA + NADH + H+ (R09097, EC 1.2.1.87). Catalysed by acetaldehyde/propanal dehydrogenase: CBP35_17745.

Further reactions:
2,3-Dihydroxytoluene => 2-Hydroxy-6-keto-2,4-heptadienoate. 2,3-Dihydroxytoluene + Oxygen <=> 2-Hydroxy-6-keto-2,4-heptadienoate (R04089, EC 1.13.11.2). Catalysed by catechol 2,3-dioxygenase: CBP35_17780.

Name of this pathway: Xylene degradation - Acidovorax carolinensis P3
KEGG pathway acis00622
Class: Metabolism > Xenobiotics biodegradation and metabolism

Modules complete in this genome:
Catechol meta-cleavage, catechol => acetyl-CoA / 4-methylcatechol => propanoyl-CoA (M00569)
